One subsystem of AGORA2 Streptococcus mutans AC4446, a genome-scale metabolic model of Streptococcus mutans AC4446, version 2.01: 12 reactions and 20 genes.

1. 3-deoxy-D-arabino-heptulosonate 7-phosphate synthetase, EC 4.1.2.15
   D-Erythrose 4-phosphate + H2O + Phosphoenolpyruvate → 2-Dehydro-3-deoxy-D-arabino-heptonate 7-phosphate + phosphate  (cytosol)
   Genes: (D819_RS02290 or D819_RS02295) and unknown genes

2. 3-dehydroquinate synthase, EC 4.2.3.4
   2-Dehydro-3-deoxy-D-arabino-heptonate 7-phosphate → 3-Dehydroquinate + phosphate  (cytosol)
   Genes: D819_RS06355 or WP_002274487.1

3. 3-dehydroquinate dehydratase, irreversible, EC 4.2.1.10
   3-Dehydroquinate → 3-Dehydroshikimate + H2O  (cytosol)
   Genes: D819_RS06365

4. shikimate dehydrogenase, EC 1.1.1.25
   3-Dehydroshikimate + H+ + NADPH ⇌ NADP+ + Shikimate  (cytosol)
   Genes: D819_RS06360 or WP_002311582.1

5. shikimate kinase, EC 2.7.1.71
   ATP + Shikimate → ADP + H+ + Shikimate 5-phosphate  (cytosol)
   Genes: D819_RS06330 or I6L88_RS05300 [WP_002264792.1]

6. 3-phosphoshikimate 1-carboxyvinyltransferase, EC 2.5.1.19
   Phosphoenolpyruvate + Shikimate 5-phosphate ⇌ 5-O-(1-Carboxyvinyl)-3-phosphoshikimate + phosphate  (cytosol)
   Genes: D819_RS06335

7. chorismate synthase, EC 4.2.3.5
   5-O-(1-Carboxyvinyl)-3-phosphoshikimate → chorismate + phosphate  (cytosol)
   Genes: D819_RS06350 or WP_002277562.1

8. chorismate mutase, EC 5.4.99.5
   chorismate → Prephenate  (cytosol)
   Genes: I6L88_RS03090 [WP_002263155.1] or WP_002262050.1

9. L-arogenate:2-oxoglutarate aminotransferase, EC 2.6.1.57
   L-Arogenate + Oxaloacetate ⇌ L-aspartate + Prephenate  (cytosol)
   Genes: D819_RS09550

10. prephenate dehydratase, EC 4.2.1.51
   H+ + Prephenate → CO2 + H2O + keto-phenylpyruvate  (cytosol)
   Genes: pheA [WP_002264791.1] or D819_RS06325

11. Phenylalanine Transaminase, EC 2.6.1.1, 2.6.1.42, 2.6.1.5, 2.6.1.57, 2.6.1.58, 2.6.1.9
   2-Oxoglutarate + L-phenylalanine ⇌ L-glutamate + keto-phenylpyruvate  (cytosol)
   Genes: D819_RS09550 or (D819_RS04070 and unknown gene)

12. L-Phenylalanine Carboxy-Lyase, EC 4.1.1.28, 4.1.1.53
   H+ + L-phenylalanine → CO2 + 2-phenylethanamine  (cytosol)
   Genes: D819_RS06675 or WP_002277882.1

Subsystem: Phenylalanine metabolism